Path2Models BMID000000142669: Riboflavin metabolism
Organism: Chamaesiphon minutus PCC 6605
9 reactions and 5 genes.
The model assigns no subsystems; reactions are grouped by the KEGG pathway of their KEGG reaction, so a group may be only a fragment of its pathway. Arrows are two-way because the pipeline did not curate directions.

- H(+) + ATP + flavin mononucleotide <-> diphosphate(3-) + FAD in the intracellular. ATP:FMN adenylyltransferase (EC 2.7.7.2), encoded by Cha6605_5834.
- 3 H2O + GTP <-> 2 H(+) + diphosphate(3-) + formate + 2,5-diamino-4-hydroxy-6-(5-phosphonatoribosylamino)pyrimidine(3-) in the intracellular. GTP 7,8-8,9-dihydrolase (diphosphate-forming) (EC 3.5.4.25), encoded by Cha6605_3507.
- H(+) + H2O + 2,5-diamino-4-hydroxy-6-(5-phosphonatoribosylamino)pyrimidine(3-) <-> NH4(+) + 5-amino-6-(5-phospho-D-ribosylamino)uracil in the intracellular. 2,5-Diamino-6-hydroxy-4-(5-phosphoribosylamino)-pyrimidine 2-aminohydrolase (EC 3.5.4.26), encoded by Cha6605_3762.
- H(+) + 5-amino-6-(5-phospho-D-ribosylamino)uracil + NADPH <-> 5-amino-6-(5-phospho-D-ribitylamino)uracil + NADP(+) in the intracellular. 5-amino-6-(5-phosphoribitylamino)uracil:NADP+ 1'-oxidoreductase (EC 1.1.1.193), encoded by Cha6605_3762.
- H(+) + 1-deoxy-L-glycero-tetrulose 4-phosphate + formate <-> D-ribulose 5-phosphate(2-) in the intracellular. D-ribulose 5-phosphate formate-lyase (L-3,4-dihydroxybutan-2-one 4-phosphate-forming) (EC 4.1.99.12), encoded by Cha6605_3507.
- H(+) + flavin mononucleotide + ADP <-> riboflavin + ATP in the intracellular. ATP:riboflavin 5'-phosphotransferase (EC 2.7.1.26), encoded by Cha6605_5834.
- H(+) + riboflavin + 5-amino-6-(D-ribitylamino)uracil <-> H(+) + 2 6,7-dimethyl-8-(1-D-ribityl)lumazine in the intracellular. 6,7-Dimethyl-8-(1-D-ribityl)lumazine:6,7-dimethyl-8-(1-D-ribityl)lumazine 2,3-butanediyltransferase (EC 2.5.1.9), encoded by Cha6605_0325.
- H(+) + 6,7-dimethyl-8-(1-D-ribityl)lumazine + 2 H2O + phosphate <-> H(+) + 1-deoxy-L-glycero-tetrulose 4-phosphate + 5-amino-6-(D-ribitylamino)uracil in the intracellular. 5-amino-6-(D-ribitylamino)uracil butanedionetransferase (EC 2.5.1.78, 2.5.1.9), encoded by Cha6605_0191.
- H(+) + CDP + flavin mononucleotide <-> riboflavin + CTP(3-) in the intracellular. CTP:riboflavin 5'-phosphotransferase (EC 2.7.1.161), encoded by Cha6605_5834.